One subsystem of Generated by homology with MetaCyc database (JunGeng/Microbiota-D3), a genome-scale metabolic model of Bacteroides ovatus: 3 reactions and 2 genes.

- (R)-4'-phosphopantothenate + CTP + L-cysteine -> CMP + diphosphate + H+ + (R)-4'-phosphopantothenoyl-L-cysteine in the system. phosphopantothenoylcysteine synthetase (EC 6.3.2.5), encoded by coaBC [WP_004297027.1].
- H+ + (R)-4'-phosphopantothenoyl-L-cysteine -> CO2 + 4'-phosphopantetheine in the system. phosphopantothenoylcysteine decarboxylase;4'-phosphopantothenoylcysteine decarboxylase (EC 4.1.1.36), encoded by coaBC [WP_004297027.1].
- ATP + 4'-phosphopantetheine + H+ -> 3'-dephospho-CoA + diphosphate in the system. 4'-phosphopantetheine adenylyltransferase;pantetheine-phosphate adenylyltransferase;4'-phosphopantotheine adenylyltransferase (EC 2.7.7.3), encoded by coaD [WP_004298426.1].

Subsystem: coenzyme A biosynthesis I (prokaryotic)